Pathway: Galactose metabolism - Tetragenococcus halophilus YJ1
KEGG pathway tey00052
Organism: Tetragenococcus halophilus YJ1 (Prokaryotes > Bacteria > Bacilli > Tetragenococcus)
Derived from the reference map by orthology, which does not show that the pathway is active here.
Class: Metabolism > Carbohydrate metabolism

Galactose degradation, Leloir pathway, galactose => alpha-D-glucose-1P (module M00632, partly present)
Step 1: D-Galactose <=> alpha-D-Galactose (R10619, EC 5.1.3.3). Catalysed by aldose 1-epimerase: GLW17_04485.
Step 2: alpha-D-Galactose => alpha-D-Galactose 1-phosphate. Reaction R01092. No gene is listed for this step.
Step 3: alpha-D-Galactose 1-phosphate + UDP-glucose <=> UDP-alpha-D-galactose + D-Glucose 1-phosphate. UDP-glucose + alpha-D-Galactose 1-phosphate <=> D-Glucose 1-phosphate + UDP-alpha-D-galactose (R00955, EC 2.7.7.12). Catalysed by UDPglucose--hexose-1-phosphate uridylyltransferase: galT (GLW17_10910).
Step 4: UDP-alpha-D-galactose <=> UDP-glucose. UDP-glucose <=> UDP-alpha-D-galactose (R00291, EC 5.1.3.2). Catalysed by UDP-glucose 4-epimerase: galE (GLW17_10905), galE (GLW17_05020).

Further reactions
* D-Tagatose 6-phosphate <=> D-Tagatose 1,6-bisphosphate. D-Tagatose 6-phosphate + ATP <=> D-Tagatose 1,6-bisphosphate + ADP (R03236, EC 2.7.1.11, 2.7.1.144). Catalysed by 6-phosphofructokinase 1: pfkA (GLW17_10400); tagatose 6-phosphate kinase: GLW17_07155.
* D-Tagatose 1,6-bisphosphate <=> Glycerone phosphate + D-Glyceraldehyde 3-phosphate (R01069, EC 4.1.2.40). Catalysed by tagatose 1,6-diphosphate aldolase: lacD (GLW17_07160), lacD (GLW17_05605).
* D-Tagatose 6-phosphate <=> D-Tagatose 1,6-bisphosphate. CTP + D-Tagatose 6-phosphate <=> CDP + D-Tagatose 1,6-bisphosphate (R03237, EC 2.7.1.11). Catalysed by 6-phosphofructokinase 1: pfkA.
* D-Tagatose 6-phosphate <=> D-Tagatose 1,6-bisphosphate. UTP + D-Tagatose 6-phosphate <=> UDP + D-Tagatose 1,6-bisphosphate (R03238, EC 2.7.1.11). Catalysed by 6-phosphofructokinase 1: pfkA.
* D-Tagatose 6-phosphate <=> D-Tagatose 1,6-bisphosphate. ITP + D-Tagatose 6-phosphate <=> IDP + D-Tagatose 1,6-bisphosphate (R03239, EC 2.7.1.11). Catalysed by 6-phosphofructokinase 1: pfkA.
* Galactitol => Galactitol 1-phosphate. Galactitol + Protein N(pi)-phospho-L-histidine <=> Galactitol 1-phosphate + Protein histidine (R05570, EC 2.7.1.200). Catalysed by galactitol PTS system EIIA component: GLW17_04645, GLW17_04800, GLW17_06315, GLW17_04150, GLW17_05625, GLW17_03080; galactitol PTS system EIIB component: GLW17_04635, GLW17_06335, GLW17_04145, gatB (GLW17_05620), GLW17_03075; galactitol PTS system EIIC component: GLW17_04640, GLW17_06330, GLW17_05615, GLW17_03070.
* alpha-D-Glucose <=> alpha-D-Glucose 6-phosphate. ATP + alpha-D-Glucose <=> ADP + alpha-D-Glucose 6-phosphate (R01786, EC 2.7.1.2). Catalysed by glucokinase: GLW17_10875.
* D-Galactose 6-phosphate <=> D-Tagatose 6-phosphate (R03240, EC 5.3.1.26). Catalysed by galactose-6-phosphate isomerase: lacA (GLW17_07145), lacB (GLW17_07150).
* Sucrose => D-Glucose + D-Fructose. Sucrose + H2O <=> D-Fructose + D-Glucose (R00801, EC 3.2.1.20, 3.2.1.26). Catalysed by alpha-glucosidase: GLW17_00100; beta-fructofuranosidase: GLW17_05470, GLW17_00015.
* Raffinose => Melibiose. Raffinose + H2O <=> Melibiose + D-Fructose (R02410, EC 3.2.1.26). Catalysed by beta-fructofuranosidase: GLW17_05470, GLW17_00015.
* Stachyose => D-Gal alpha 1->6D-Gal alpha 1->6D-Glucose. Stachyose + H2O <=> D-Gal alpha 1->6D-Gal alpha 1->6D-Glucose + D-Fructose (R03635, EC 3.2.1.26). Catalysed by beta-fructofuranosidase: GLW17_05470, GLW17_00015.
* D-Glucose 1-phosphate <=> UDP-glucose. UTP + D-Glucose 1-phosphate <=> Diphosphate + UDP-glucose (R00289, EC 2.7.7.9). Catalysed by UTP--glucose-1-phosphate uridylyltransferase: galU (GLW17_02575), galU (GLW17_04225).
* D-Glucose 1-phosphate <=> alpha-D-Glucose 6-phosphate (R00959, EC 5.4.2.2). Catalysed by phosphoglucomutase: GLW17_02490.
* D-Galactosamine 6-phosphate => D-Tagatose 6-phosphate. D-Galactosamine 6-phosphate + H2O <=> D-Tagatose 6-phosphate + Ammonia (R08365, EC 3.5.99.-). Catalysed by D-galactosamine 6-phosphate deaminase/isomerase: GLW17_05595.
